Gut microbiome atlas model msp_1045: Fructose and mannose metabolism
Organism: Prevotella sp. CAG:1320 (metagenomic species pangenome msp_1045)
11 reactions.
The model file names no subsystems; reactions are grouped by the subsystem or pathway that their identifiers have in BiGG, VMH, KEGG or MetaCyc, so a group may be only a fragment of its pathway.

1. D-Glucitol:NAD+ 2-oxidoreductase, EC 1.1.1.14, 1.1.1.15
   NAD + Sorbitol <=> NADH + H+ + D-Fructose  (cytosol)

2. D-Fructose 1-phosphate D-glyceraldehyde-3-phosphate-lyase, EC 4.1.2.13
   D-fructose-1-phosphate => Glycerone-phosphate + D-Glyceraldehyde  (cytosol)

3. L-Rhamnulose-1-phosphate lactaldehyde-lyase, EC 4.1.2.19
   L-Rhamnulose 1-phosphate <=> Glycerone-phosphate + L-Lactaldehyde  (cytosol)

4. ATP:D-glyceraldehyde 3-phosphotransferase, EC 2.7.1.28
   ATP + D-Glyceraldehyde => ADP + Glyceraldehyde3-phosphate  (cytosol)

5. ATP:L-rhamnulose 1-phosphotransferase, EC 2.7.1.5
   ATP + L-Rhamnulose <=> ADP + L-Rhamnulose 1-phosphate  (cytosol)

6. ATP:D-allose 6-phosphotransferase, EC 2.7.1.55
   ATP + D-Allose => ADP + D-Allose 6-phosphate  (cytosol)

7. Protein-N(pai)-phosphohistidine:sugar N(pai)-phosphotransferase, EC 2.7.1.69
   H+ + D-Mannose + Protein N-pros-phosphohistidine => D-mannose-6-phosphate + Protein histidine  (cytosol)

8. D-Mannose 6-phosphate 1,6-phosphomutase, EC 5.4.2.8
   D-mannose-6-phosphate <=> D-Mannose1-phosphate  (cytosol)

9. GTP:alpha-D-mannose-1-phosphate guanylyltransferase, EC 2.7.7.13
   GTP + D-Mannose1-phosphate <=> PPi + GDP-mannose  (cytosol)

10. GDPmannose 4,6-hydro-lyase, EC 4.2.1.47
   GDP-mannose => H2O + GDP-4-dehydro-D-rhamnose  (cytosol)

11. GDP-L-fucose:NADP+ 4-oxidoreductase (3,5-epimerizing), EC 1.1.1.271
   NADPH + H+ + GDP-4-dehydro-D-rhamnose => NADP + GDP-L-fucose  (cytosol)